Riboflavin metabolism in Lachnospiraceae bacterium UBA4631 (metagenomic species pangenome msp_2005)
Subsystem of Gut microbiome atlas model msp_2005, a genome-scale metabolic model of Lachnospiraceae bacterium UBA4631 (metagenomic species pangenome msp_2005). It holds 6 reactions.
The model file names no subsystems; reactions are grouped by the subsystem or pathway that their identifiers have in BiGG, VMH, KEGG or MetaCyc, so a group may be only a fragment of its pathway.

reaction | equation | compartment | EC | gene rule | PMID
2,5-Diamino-6-hydroxy-4-(5-phosphoribosylamino)-pyrimidine | H2O + H+ + 2,5-Diamino-6-(5'-phosphoribosylamino)-4-pyrimidineone → NH3 + 5-Amino-6--5-phosphoribosylaminouracil | cytosol | 3.5.4.26 | - | -
5-amino-6-(5-phosphoribitylamino)uracil:NADP+ 1'-oxidoreductase | NADPH + H+ + 5-Amino-6--5-phosphoribosylaminouracil → NADP + 5-Amino-6--5-phosphoribitylaminouracil | cytosol | 1.1.1.193 | - | -
pyrimidine phosphatase | H2O + 5-Amino-6--5-phosphoribitylaminouracil → Phosphate + H+ + 4--1-D-Ribitylamino-5-aminouracil | cytosol | 3.1.3.- | - | -
ATP:FMN adenylyltransferase | ATP + FMN → PPi + FAD | cytosol | 2.7.7.2 | - | -
Riboflavin-5-phosphate phosphohydrolase (acid optimum) | H2O + FMN → Phosphate + H+ + Riboflavin | cytosol | 3.1.3.2 | - | -
ATP:riboflavin 5'-phosphotransferase | ATP + Riboflavin → ADP + FMN | cytosol | 2.7.1.26 | - | -